glycine synthesis in Arabidopsis thaliana
Subsystem of Arnold2014_WT_cold_Loopless_Cyclic_Nmin (HAHerrmann/FluxSamplingCol0Fum2), a genome-scale metabolic model of Arabidopsis thaliana. It holds 7 reactions and 17 genes.

reaction | equation | compartment | EC | gene rule | PMID
Thr aldolase | Threonine → Acetaldehyde + Glycine | cytosol | 4.1.2.5 | THA1 [AT1G08630] | -
ACD oxidoreductase | H2O, water + NAD+ + Acetaldehyde → NADH + H+, proton + Acetate | cytosol | 1.2.1.3 | ALDH22A1 [AT3G66658] or ALDH2C4 [AT3G24503] or ALDH3F1 [AT4G36250] or ALDH3H1 [AT1G44170] or ALDH7B4 [AT1G54100] | -
Catalase | 2 Hydrogen peroxide → 2 H2O, water + O2, oxygen | chloroplast | 1.11.1.6 | 4*(CAT3 [AT1G20620] or CAT1 [AT1G20630] or CAT2 [AT4G35090]) | - Closed in the default model.
GCA oxidase | Glycolate + O2, oxygen → Hydrogen peroxide + Glyoxylate | chloroplast | 1.1.3.15 | GOX1 [AT3G14420] or GOX2 [AT3G14415] | - Closed in the default model.
Ser:GLX aminotransferase | Serine + Glyoxylate → Hydroxypyruvate + Glycine | chloroplast | 2.6.1.45 | 2*(AGT [AT2G13360] | -
GCEA dehydrogenase | H+, proton + Hydroxypyruvate + NADH → Glycerate + NAD+ | chloroplast | 1.1.1.29 | HPR [AT1G68010] | -
Glu:GLX aminotransferase | Glyoxylate + Glutamate → alpha-Ketoglutarate, 2-Oxoglutarate + Glycine | chloroplast | 2.6.1.4 | GGT1 [AT1G23310] or AOAT2 [AT1G70580] | -